One subsystem of 1262777.0 (lanl/friendlyNets), a genome-scale metabolic model of Clostridium sp. CAG:167: 6 reactions and 1 gene.
The model file names no subsystems; reactions are grouped by the subsystem or pathway that their identifiers have in BiGG, VMH, KEGG or MetaCyc, so a group may be only a fragment of its pathway.

1. Hexanoyl-CoA:acetyl-CoA C-acyltransferase, EC 2.3.1.16
   Hexanoyl-CoA + Acetyl-CoA ⇌ 3-Oxooctanoyl-CoA + CoA  (cytosol)
   Genes: CCZ90921.1

2. Octanoyl-CoA:acetyl-CoA C-acyltransferase, EC 2.3.1.16
   Octanoyl-CoA + Acetyl-CoA ⇌ 3-Oxodecanoyl-CoA + CoA  (cytosol)
   Genes: CCZ90921.1 or CCZ90921.1

3. myristoyl-CoA:acetylCoA C-myristoyltransferase, EC 2.3.1.155, 2.3.1.16
   Myristoyl-CoA + Acetyl-CoA ⇌ 3-Oxopalmitoyl-CoA + CoA  (cytosol)
   Genes: CCZ90921.1

4. Decanoyl-CoA:acetyl-CoA C-acyltransferase, EC 2.3.1.16
   Decanoyl-CoA + Acetyl-CoA ⇌ 3-Oxododecanoyl-CoA + CoA  (cytosol)
   Genes: CCZ90921.1 or CCZ90921.1

5. butanoyl-CoA:acetyl-CoA C-butanoyltransferase, EC 2.3.1.16, 2.3.1.9
   Butyryl-CoA + Acetyl-CoA ⇌ 3-Oxohexanoyl-CoA + CoA  (cytosol)
   Genes: CCZ90921.1 or CCZ90921.1

6. Lauroyl-CoA:acetyl-CoA C-acyltransferase, EC 2.3.1.16
   Lauroyl-CoA + Acetyl-CoA ⇌ 3-Oxotetradecanoyl-CoA + CoA  (cytosol)
   Genes: CCZ90921.1 or CCZ90921.1

Subsystem: Fatty acid elongation